Path2Models BMID000000140653: Glycerophospholipid metabolism
Organism: Shigella flexneri 2a str. 301
32 reactions and 43 genes.
The model assigns no subsystems; reactions are grouped by the KEGG pathway of their KEGG reaction, so a group may be only a fragment of its pathway. Arrows are two-way because the pipeline did not curate directions.

1. CDP-diacylglycerol:L-serine 3-phosphatidyltransferase, EC 2.7.8.8
   H(+) + CMP + 3-sn-phosphatidyl-L-serine ⇌ a CDP-diacylglycerol + L-serine  (intracellular)
   Genes: pssA or MetaCyc_GD39_220676_MONOMER

2. CTP:phosphatidate cytidyltransferase, EC 2.7.7.41
   H(+) + diphosphate(3-) + a CDP-diacylglycerol ⇌ H(+) + a 1,2-diacylglycerol-3-phosphate + CTP(3-)  (intracellular)
   Genes: cdsA or SF1809 or MetaCyc_GD39_218135_MONOMER

3. acyl-CoA:1-acyl-sn-glycerol-3-phosphate 2-O-acyltransferase, EC 2.3.1.51
   a 1,2-diacylglycerol-3-phosphate + CoA ⇌ 1-acyl-sn-glycerol 3-phosphate + acyl-CoA  (intracellular)
   Genes: plsC or MetaCyc_GD39_221110_MONOMER

4. acyl-CoA:sn-glycerol-3-phosphate 1-O-acyltransferase, EC 2.3.1.15
   CoA + 1-acyl-sn-glycerol 3-phosphate ⇌ acyl-CoA + sn-glycerol 3-phosphate(2-)  (intracellular)
   Genes: plsX or ygiH or plsB or MetaCyc_GD39_219096_MONOMER or MetaCyc_GD39_221148_MONOMER or MetaCyc_GD39_222187_MONOMER

5. sn-Glycero-3-phosphoethanolamine glycerophosphohydrolase, EC 3.1.4.2, 3.1.4.46
   H2O + sn-glycero-3-phosphoethanolamine zwitterion ⇌ H(+) + ethanolamine + sn-glycerol 3-phosphate(2-)  (intracellular)
   Genes: glpQ or ugpQ

6. ethanolamine ammonia-lyase (acetaldehyde-forming), EC 4.3.1.7
   NH4(+) + acetaldehyde ⇌ ethanolamine  (intracellular)
   Genes: eutA

7. L-1-phosphatidylethanolamine:L-serine phosphatidyltransferase, EC 2.7.8.29
   ethanolamine + 3-sn-phosphatidyl-L-serine ⇌ sn-glycero-3-phosphoethanolamine zwitterion + L-serine  (intracellular)
   Genes: psd

8. Phosphatidylethanolamine 2-acylhydrolase, EC 3.1.1.4
   H2O + sn-glycero-3-phosphoethanolamine zwitterion ⇌ H(+) + fatty acid anion + 1-acyl-sn-glycero-3-phosphoethanolamine  (intracellular)
   Genes: pldA

9. Phosphatidylcholine 1-acylhydrolase, EC 3.1.1.32
   H(+) + 2-acylglycerophosphocholine + fatty acid anion ⇌ H(+) + a 1,2-diacyl-sn-glycero-3-phosphocholine + H2O  (intracellular)
   Genes: pldA or MetaCyc_GD39_221935_MONOMER

10. Phosphatidylcholine 2-acylhydrolase, EC 3.1.1.4
   H(+) + fatty acid anion + 1-acylglycerophosphocholine ⇌ H(+) + a 1,2-diacyl-sn-glycero-3-phosphocholine + H2O  (intracellular)
   Genes: pldA or MetaCyc_GD39_221935_MONOMER

11. Phosphatidylcholine cholinephosphohydrolase, EC 3.1.4.3
   H(+) + choline phosphate + 1,2-diacyl-sn-glycerol ⇌ a 1,2-diacyl-sn-glycero-3-phosphocholine + H2O  (intracellular)

12. Phosphatidylcholine phosphatidohydrolase, EC 3.1.4.4
   H(+) + a 1,2-diacylglycerol-3-phosphate + choline ⇌ a 1,2-diacyl-sn-glycero-3-phosphocholine + H2O  (intracellular)

13. Phosphatidylserine 1-acylhydrolase, EC 3.1.1.32
   H2O + 3-sn-phosphatidyl-L-serine ⇌ 2-acyl-sn-glycero-3-phosphoserine + fatty acid anion  (intracellular)
   Genes: pldA

14. Phosphatidylethanolamine 1-acylhydrolase, EC 3.1.1.32
   H2O + sn-glycero-3-phosphoethanolamine zwitterion ⇌ H(+) + fatty acid anion + 2-acyl-sn-glycero-3-phosphoethanolamine  (intracellular)
   Genes: pldA

15. 1-Acyl-sn-glycero-3-phosphoethanolamine aldehydohydrolase, EC 3.1.1.5
   H2O + 1-acyl-sn-glycero-3-phosphoethanolamine ⇌ H(+) + sn-glycero-3-phosphoethanolamine zwitterion + fatty acid anion  (intracellular)
   Genes: pldB

16. L-2-Lysophosphatidylethanolamine aldehydohydrolase, EC 3.1.1.5
   H2O + 2-acyl-sn-glycero-3-phosphoethanolamine ⇌ sn-glycero-3-phosphoethanolamine zwitterion + fatty acid anion  (intracellular)
   Genes: pldB

17. R02744, EC 3.1.1.5
   H2O + 2-acylglycerophosphocholine ⇌ H(+) + L-alpha-glycerophosphocholine + fatty acid anion  (intracellular)
   Genes: pldB or MetaCyc_GD39_221939_MONOMER

18. 1-Acyl-sn-glycero-3-phosphocholine acylhydrolase, EC 3.1.1.4, 3.1.1.5
   H2O + 1-acylglycerophosphocholine ⇌ L-alpha-glycerophosphocholine + fatty acid anion  (intracellular)
   Genes: pldB

19. sn-Glycero-3-phosphocholine glycerophosphohydrolase, EC 3.1.4.2, 3.1.4.46
   H2O + L-alpha-glycerophosphocholine ⇌ H(+) + sn-glycerol 3-phosphate(2-) + choline  (intracellular)
   Genes: glpQ or ugpQ

20. sn-Glycerol-3-phosphate:NAD+ 2-oxidoreductase, EC 1.1.1.261, 1.1.1.8, 1.1.1.94
   H(+) + NADH(2-) + glycerone phosphate ⇌ sn-glycerol 3-phosphate(2-) + NAD(+)  (intracellular)
   Genes: gpsA

21. sn-Glycerol-3-phosphate:NADP+ 2-oxidoreductase, EC 1.1.1.261, 1.1.1.94
   H(+) + NADPH + glycerone phosphate ⇌ NADP(+) + sn-glycerol 3-phosphate(2-)  (intracellular)
   Genes: gpsA or MetaCyc_GD39_221695_MONOMER

22. sn-Glycerol-3-phosphate:(acceptor) 2-oxidoreductase, EC 1.1.5.3, 1.1.99.5
   H(+) + sn-glycerol 3-phosphate(2-) + FAD ⇌ H(+) + FADH2 + glycerone phosphate  (intracellular)
   Genes: glpA or glpB or glpC or glpD

23. Phosphatidylglycerophosphate phosphohydrolase, EC 3.1.3.27
   H2O + 3-(3-sn-phosphatidyl)-sn-glycerol 1-phosphate ⇌ sn-glycerol 3-phosphate(2-) + phosphate  (intracellular)
   Genes: pgpA or pgpB or MetaCyc_GD39_219284_MONOMER or MetaCyc_GD39_218334_MONOMER

24. CDP-diacylglycerol:sn-glycerol-3-phosphate 3-phosphatidyltransferase, EC 2.7.8.5
   H(+) + CMP + 3-(3-sn-phosphatidyl)-sn-glycerol 1-phosphate ⇌ a CDP-diacylglycerol + sn-glycerol 3-phosphate(2-)  (intracellular)
   Genes: pgsA or MetaCyc_GD39_219966_MONOMER

25. CDP-diacylglycerol phosphatidylhydrolase, EC 3.6.1.26
   H2O + a CDP-diacylglycerol ⇌ 2 H(+) + a 1,2-diacylglycerol-3-phosphate + CMP  (intracellular)
   Genes: cdh or MetaCyc_GD39_222031_MONOMER

26. ATP:1,2-diacylglycerol 3-phosphotransferase, EC 2.7.1.107
   H(+) + a 1,2-diacylglycerol-3-phosphate + ADP ⇌ ATP + 1,2-diacyl-sn-glycerol  (intracellular)
   Genes: dgkA or MetaCyc_GD39_222186_MONOMER

27. 1,2-diacyl-sn-glycerol 3-phosphate phosphohydrolase, EC 3.1.3.4, 3.1.3.81
   1,2-diacyl-sn-glycerol + phosphate ⇌ a 1,2-diacylglycerol-3-phosphate + H2O  (intracellular)
   Genes: dgkA

28. CTP:1,2-diacyl-sn-glycerol 3-phosphotransferase, EC 2.7.1.174
   H(+) + a 1,2-diacylglycerol-3-phosphate + CDP ⇌ 1,2-diacyl-sn-glycerol + CTP(3-)  (intracellular)
   Genes: dgkA

29. CDP-diacylglycerol:phosphatidylglycerol 3-phosphatidyltransferase, EC 2.7.8.-, 2.7.8.5
   H(+) + CMP + a cardiolipin ⇌ a CDP-diacylglycerol + sn-glycerol 3-phosphate(2-)  (intracellular)
   Genes: ybhO or cls or MetaCyc_GD39_219252_MONOMER

30. R07390, EC 2.7.8.-
   alditol + a cardiolipin ⇌ 2 sn-glycerol 3-phosphate(2-)  (intracellular)
   Genes: ybhO or cls or MetaCyc_GD39_218738_MONOMER or MetaCyc_GD39_219252_MONOMER

31. Phsophatidyl-L-serine carboxy-lyase, EC 4.1.1.65
   H(+) + 3-sn-phosphatidyl-L-serine ⇌ CO(2) + sn-glycero-3-phosphoethanolamine zwitterion  (intracellular)
   Genes: psd or MetaCyc_GD39_222336_MONOMER

32. 2-Acyl-sn-glycero-3-phosphoethanolamine O-acyltransferase, EC 2.3.1.40
   2-acyl-sn-glycero-3-phosphoethanolamine + acyl-[acyl-carrier protein] ⇌ sn-glycero-3-phosphoethanolamine zwitterion + holo-[acyl-carrier protein]  (intracellular)
   Genes: aas